beta-Alanine metabolism in Thomasclavelia spiroformis DSM 1552
Subsystem of . (ModelSEED/MicrobiomeNotebooks), a genome-scale metabolic model of Thomasclavelia spiroformis DSM 1552. It holds 3 reactions and 1 gene.
The model file names no subsystems; reactions are grouped by the subsystem or pathway that their identifiers have in BiGG, VMH, KEGG or MetaCyc, so a group may be only a fragment of its pathway.

reaction | equation | compartment | EC | gene rule | PMID
rxn00502_c0: 3-Oxopropanoate:NADP+ oxidoreductase (decarboxylating, CoA-acetylating) | NADPH + CO2 + Acetyl-CoA => NADP + CoA + 3-Oxopropanoate | cytosol | 1.2.1.18 | - | -
rxn00656_c0: L-Alanine:3-oxopropanoate aminotransferase | 3-Oxopropanoate + L-Alanine => Pyruvate + beta-Alanine | cytosol | 2.6.1.18 | - | -
rxn00653_c0: 3-aminopropanal:NAD+ oxidoreductase | NADH + 2 H+ + beta-Alanine <=> H2O + NAD + 3-Aminopropanal | cytosol | 1.2.1.-, 1.2.1.19, 1.2.1.3 | IKAFOJ_10510 | -